Microbial metabolism in diverse environments - Tachysurus fulvidraco (yellow catfish) (part 2 of 2)
KEGG pathway tfd01120
Organism: Tachysurus fulvidraco (yellow catfish) (Eukaryotes > Animals > Fishes > Siluriformes)
Derived from the reference map by orthology, which does not show that the pathway is active here.

## Further reactions
* 2-Oxoglutarate <=> Succinyl-CoA. 2-Oxoglutarate + CoA + NAD+ <=> Succinyl-CoA + CO2 + NADH + H+ (R08549, EC 1.2.1.105). Catalysed by 2-oxoglutarate dehydrogenase E1 component: ogdhb (113638393), ogdha (113638910), ogdhl (113639805); dihydrolipoyl dehydrogenase: dldh; 2-oxoglutarate dehydrogenase E2 component (dihydrolipoamide succinyltransferase): dlst (113659563).
* L-Glutamate <=> 4-Aminobutanoate. L-Glutamate <=> 4-Aminobutanoate + CO2 (R00261, EC 4.1.1.15). Catalysed by glutamate decarboxylase: gad3 (113640276), gad1b (113640734), gad2 (113651049), gad1a (113654191).
* 4-Aminobutanoate <=> Succinate semialdehyde. 4-Aminobutanoate + 2-Oxoglutarate <=> Succinate semialdehyde + L-Glutamate (R01648, EC 2.6.1.19). Catalysed by 4-aminobutyrate aminotransferase / (S)-3-amino-2-methylpropionate transaminase: abat (113637463).
* L-Glutamate <=> L-Glutamyl-tRNA(Glu). tRNA(Glu) + L-Glutamate + ATP <=> L-Glutamyl-tRNA(Glu) + Diphosphate + AMP (R05578, EC 6.1.1.17). Catalysed by glutamyl-tRNA synthetase: ears2 (113636963); bifunctional glutamyl/prolyl-tRNA synthetase: eprs1 (113659485).
* 5-Aminolevulinate <=> Porphobilinogen. 2 5-Aminolevulinate <=> Porphobilinogen + 2 H2O (R00036, EC 4.2.1.24). Catalysed by porphobilinogen synthase: alad (113641444).
* Porphobilinogen <=> Hydroxymethylbilane. 4 Porphobilinogen + H2O <=> Hydroxymethylbilane + 4 Ammonia (R00084, EC 2.5.1.61). Catalysed by hydroxymethylbilane synthase: hmbsb (113643545), hmbsa (113655179).
* Hydroxymethylbilane <=> Uroporphyrinogen III. Hydroxymethylbilane <=> Uroporphyrinogen III + H2O (R03165, EC 4.2.1.75). Catalysed by uroporphyrinogen-III synthase: uros (113652079).
* Isocitrate <=> 2-Oxoglutarate. Isocitrate + NAD+ <=> 2-Oxoglutarate + CO2 + NADH + H+ (R00709, EC 1.1.1.41). Catalysed by isocitrate dehydrogenase (NAD+): idh3b (113634375), 113641733, idh3g (113641877), idh3a (113660137).
* 3-Phospho-D-glycerate <=> 3-Phosphonooxypyruvate. 3-Phospho-D-glycerate + NAD+ <=> 3-Phosphonooxypyruvate + NADH + H+ (R01513, EC 1.1.1.95). Catalysed by D-3-phosphoglycerate dehydrogenase / 2-oxoglutarate reductase: phgdh (113654281).
* D-Ribose 5-phosphate <=> 5-Phospho-alpha-D-ribose 1-diphosphate. ATP + D-Ribose 5-phosphate <=> AMP + 5-Phospho-alpha-D-ribose 1-diphosphate (R01049, EC 2.7.6.1). Catalysed by ribose-phosphate pyrophosphokinase: prps1b (113636073), 113648965, prps1a (113662922).
* L-Pipecolate <=> (S)-2,3,4,5-Tetrahydropyridine-2-carboxylate. L-Pipecolate + Oxygen <=> (S)-2,3,4,5-Tetrahydropyridine-2-carboxylate + Hydrogen peroxide (R02204, EC 1.5.3.7). Catalysed by sarcosine oxidase / L-pipecolate oxidase: pipox (113643719).
* L-2-Aminoadipate 6-semialdehyde <=> L-2-Aminoadipate. L-2-Aminoadipate 6-semialdehyde + NAD+ + H2O <=> L-2-Aminoadipate + NADH + H+ (R03102, EC 1.2.1.31). Catalysed by aldehyde dehydrogenase family 7 member A1: aldh7a1.
* L-2-Aminoadipate 6-semialdehyde <=> L-2-Aminoadipate. L-2-Aminoadipate 6-semialdehyde + NADP+ + H2O <=> L-2-Aminoadipate + NADPH + H+ (R03103, EC 1.2.1.31). Catalysed by aldehyde dehydrogenase family 7 member A1: aldh7a1.
* L-Serine <=> 5,10-Methylenetetrahydromethanopterin. L-Serine + 5,6,7,8-Tetrahydromethanopterin <=> 5,10-Methylenetetrahydromethanopterin + Glycine + H2O (R09099, EC 2.1.2.1). Catalysed by glycine hydroxymethyltransferase: shmt2, 113643972, 113643973.
* 2-Phospho-D-glycerate <=> 3-Phospho-D-glycerate (R01518, EC 5.4.2.11). Catalysed by 2,3-bisphosphoglycerate-dependent phosphoglycerate mutase: pgam2 (113638567), pgam1a (113639818); bisphosphoglycerate/phosphoglycerate mutase: bpgm (113635654).
* alpha-D-Glucose 6-phosphate <=> beta-D-Fructose 6-phosphate (R02740, EC 5.3.1.9). Catalysed by glucose-6-phosphate isomerase: gpib, gpia.
* Homogentisate <=> 4-Maleylacetoacetate. Homogentisate + Oxygen <=> 4-Maleylacetoacetate (R02519, EC 1.13.11.5). Catalysed by homogentisate 1,2-dioxygenase: hgd (113646355).
* 4-Maleylacetoacetate <=> 4-Fumarylacetoacetate (R03181, EC 5.2.1.2). Catalysed by maleylacetoacetate isomerase: gstz1 (113659330).
* 3-Fumarylpyruvate <=> Fumarate + Pyruvate. 3-Fumarylpyruvate + H2O <=> Fumarate + Pyruvate (R01085, EC 3.7.1.5). Catalysed by acylpyruvate hydrolase: fahd1 (113639504).
* Gentisate aldehyde <=> 2,5-Dihydroxybenzoate. 2,5-Dihydroxybenzoate + Hydrogen peroxide <=> Gentisate aldehyde + Oxygen + H2O (R02657, EC 1.2.3.1). Catalysed by aldehyde oxidase: aox6 (113649223).
* S-(Hydroxymethyl)glutathione <=> S-Formylglutathione. S-(Hydroxymethyl)glutathione + NAD+ <=> S-Formylglutathione + NADH + H+ (R06983, EC 1.1.1.284). Catalysed by S-(hydroxymethyl)glutathione dehydrogenase / alcohol dehydrogenase: 113645065, adh5 (113652954), 113655026, 113655030.
* S-Formylglutathione <=> Formate. S-Formylglutathione + H2O <=> Formate + Glutathione (R00527, EC 3.1.2.12). Catalysed by S-formylglutathione hydrolase: esd (113642077).
* 5-Methyltetrahydrofolate <=> 5,10-Methylenetetrahydrofolate. 5-Methyltetrahydrofolate + NADP+ <=> 5,10-Methylenetetrahydrofolate + NADPH + H+ (R01224, EC 1.5.1.53). Catalysed by methylenetetrahydrofolate reductase (NADPH): mthfr (113656298).
* Xanthine <=> Urate. Xanthine + NAD+ + H2O <=> Urate + NADH + H+ (R02103, EC 1.17.1.4). Catalysed by xanthine dehydrogenase/oxidase: xdh (113651189).
* Urate <=> 5-Hydroxyisourate. Urate + Oxygen + H2O <=> 5-Hydroxyisourate + Hydrogen peroxide (R02106, EC 1.7.3.3). Catalysed by urate oxidase: uox (113651623).
* 5-Hydroxyisourate <=> 5-Hydroxy-2-oxo-4-ureido-2,5-dihydro-1H-imidazole-5-carboxylate. 5-Hydroxyisourate + H2O <=> 5-Hydroxy-2-oxo-4-ureido-2,5-dihydro-1H-imidazole-5-carboxylate (R06601, EC 3.5.2.17). Catalysed by 5-hydroxyisourate hydrolase: uraha (113650747), urahb (113654046).
* (S)-Allantoin <=> Allantoate. (S)-Allantoin + H2O <=> Allantoate (R02425, EC 3.5.2.5). Catalysed by allantoinase: zgc:103559 (113643072).
* Allantoate <=> (S)-Ureidoglycolate + Urea. Allantoate + H2O <=> (S)-Ureidoglycolate + Urea (R02422, EC 3.5.3.4). Catalysed by allantoicase: allc (113655589).
* Ammonia <=> L-Glutamine. ATP + L-Glutamate + Ammonia <=> ADP + Orthophosphate + L-Glutamine (R00253, EC 6.3.1.2). Catalysed by glutamine synthetase: 113640079, 113642972, 113642974, glula (113651737), 113661738, 113661763, 125139803.
* 1,3,7-Trimethyluric acid <=> 3,6,8-Trimethylallantoin. 1,3,7-Trimethyluric acid + Oxygen + 2 H2O <=> 3,6,8-Trimethylallantoin + CO2 + Hydrogen peroxide (R07981, EC 1.7.3.3). Catalysed by urate oxidase: uox.
* 3'-Phosphoadenylyl sulfate <=> Adenylyl sulfate. 3'-Phosphoadenylyl sulfate + H2O <=> Adenylyl sulfate + Orthophosphate (R00508, EC 3.1.3.7). Catalysed by 3'(2'), 5'-bisphosphate nucleotidase: bpnt1 (113655684); Golgi-resident PAP phosphatase: bpnt2 (113650154).
* Sulfite <=> Sulfate. Sulfite + Oxygen + H2O <=> Sulfate + Hydrogen peroxide (R00533, EC 1.8.3.1). Catalysed by sulfite oxidase: suox (113655195).
* Hydrogen sulfide <=> S-Sulfanylglutathione. Hydrogen sulfide + Glutathione + Quinone <=> S-Sulfanylglutathione + Hydroquinone (R11929, EC 1.8.5.8). Catalysed by eukaryotic sulfide quinone oxidoreductase: sqor (113660068).
* S-Sulfanylglutathione <=> Sulfite. S-Sulfanylglutathione + Oxygen + H2O <=> Glutathione + Sulfite (R08678, EC 1.13.11.18). Catalysed by sulfur dioxygenase: ethe1 (113650733).
* Methanethiol <=> Hydrogen sulfide. Methanethiol + Oxygen + H2O <=> Hydrogen sulfide + Formaldehyde + Hydrogen peroxide (R01851, EC 1.8.3.4). Catalysed by methanethiol oxidase: selenbp1 (113644624).
* Thiosulfate <=> Sulfite. Thiosulfate + Cyanide ion <=> Sulfite + Thiocyanate (R01931, EC 2.8.1.1). Catalysed by thiosulfate/3-mercaptopyruvate sulfurtransferase: 113634497, mpst (113640113).
* Carbamoyl phosphate <=> Ammonia + CO2. 2 ATP + Ammonia + CO2 + H2O <=> 2 ADP + Orthophosphate + Carbamoyl phosphate (R00149, EC 6.3.4.16). Catalysed by carbamoyl-phosphate synthase (ammonia): cps1 (113648186).
* D-Glucose 1-phosphate <=> UDP-glucose. UTP + D-Glucose 1-phosphate <=> Diphosphate + UDP-glucose (R00289, EC 2.7.7.9). Catalysed by UTP--glucose-1-phosphate uridylyltransferase: ugp2b (113640518), 113663677.
* UDP-glucose <=> UDP-glucuronate. UDP-glucose + H2O + 2 NAD+ <=> UDP-glucuronate + 2 NADH + 2 H+ (R00286, EC 1.1.1.22). Catalysed by UDPglucose 6-dehydrogenase: ugdh (113660656).
* O-Phospho-L-serine <=> L-Serine. O-Phospho-L-serine + H2O <=> L-Serine + Orthophosphate (R00582, EC 3.1.3.3). Catalysed by phosphoserine phosphatase: psph (113652851).
* Ethanol <=> Acetaldehyde. Ethanol + NADP+ <=> Acetaldehyde + NADPH + H+ (R00746, EC 1.1.1.2). Catalysed by alcohol dehydrogenase (NADP+): akr1a1b (113647633).
* Ethanol <=> Acetaldehyde. Ethanol + NAD+ <=> Acetaldehyde + NADH + H+ (R00754, EC 1.1.1.1). Catalysed by S-(hydroxymethyl)glutathione dehydrogenase / alcohol dehydrogenase: 113645065, adh5, 113655026, 113655030.
* D-Fructose <=> D-Fructose 1-phosphate. ATP + D-Fructose <=> ADP + D-Fructose 1-phosphate (R00866, EC 2.7.1.3). Catalysed by ketohexokinase: khk (113638525).
* D-Fructose 1-phosphate <=> Glycerone phosphate. D-Fructose 1-phosphate <=> Glycerone phosphate + D-Glyceraldehyde (R02568, EC 4.1.2.13). Catalysed by fructose-bisphosphate aldolase, class I: aldoca, aldocb, aldob, aldoab.
* alpha-D-Glucose <=> beta-D-Glucose (R01602, EC 5.1.3.3). Catalysed by aldose 1-epimerase: galm (113639903).
* D-Glucono-1,5-lactone <=> D-Gluconic acid. D-Glucono-1,5-lactone + H2O <=> D-Gluconic acid (R01519, EC 3.1.1.17). Catalysed by gluconolactonase: rgn (113651234).
* beta-D-Glucose <=> beta-D-Glucose 6-phosphate. ATP + beta-D-Glucose <=> ADP + beta-D-Glucose 6-phosphate (R01600, EC 2.7.1.1, 2.7.1.2). Catalysed by hexokinase: hk2 (113657219), hkdc1 (113661028), hk1 (113661029); glucokinase: gck (113645911).
* beta-D-Glucose <=> beta-D-Glucose 6-phosphate. beta-D-Glucose + ADP <=> beta-D-Glucose 6-phosphate + AMP (R09086, EC 2.7.1.147). Catalysed by ADP-dependent glucokinase: adpgk (113653957), adpgk2 (113659655).
* alpha-D-Glucose <=> alpha-D-Glucose 6-phosphate. ATP + alpha-D-Glucose <=> ADP + alpha-D-Glucose 6-phosphate (R01786, EC 2.7.1.1, 2.7.1.2). Catalysed by hexokinase: hk2, hkdc1, hk1; glucokinase: gck.
* alpha-D-Glucose <=> alpha-D-Glucose 6-phosphate. alpha-D-Glucose + ADP <=> alpha-D-Glucose 6-phosphate + AMP (R09085, EC 2.7.1.147). Catalysed by ADP-dependent glucokinase: adpgk, adpgk2.
* D-Glucose 1-phosphate <=> alpha-D-Glucose 6-phosphate (R00959, EC 5.4.2.2). Catalysed by phosphoglucomutase: pgm1 (113643143), 113647027; phosphoglucomutase / phosphopentomutase: pgm2 (113635525).
* Butanoyl-CoA <=> Crotonoyl-CoA. Butanoyl-CoA + FAD <=> FADH2 + Crotonoyl-CoA (R01175, EC 1.3.8.1). Catalysed by butyryl-CoA dehydrogenase: acads (113638352).
* Benzoyl phosphate <=> Benzoate. Benzoyl phosphate + H2O <=> Benzoate + Orthophosphate (R01421, EC 3.6.1.7). Catalysed by acylphosphatase: acyp2 (113646740), acyp1 (113659354), 113660765.
* D-Glucuronate <=> D-Glucuronate 1-phosphate. ATP + D-Glucuronate <=> ADP + D-Glucuronate 1-phosphate (R01476, EC 2.7.1.43). Catalysed by glucuronokinase: 113660480.
* Pyridoxal <=> 4-Pyridoxate. Pyridoxal + Oxygen + H2O <=> 4-Pyridoxate + Hydrogen peroxide (R01709, EC 1.2.3.1). Catalysed by aldehyde oxidase: aox6.
* Pyridoxamine <=> Pyridoxal. Pyridoxamine + H2O + Oxygen <=> Pyridoxal + Ammonia + Hydrogen peroxide (R01710, EC 1.4.3.5). Catalysed by pyridoxamine 5'-phosphate oxidase: pnpo (113639028).
* Pyridoxine <=> Pyridoxal. Pyridoxine + Oxygen <=> Pyridoxal + Hydrogen peroxide (R01711, EC 1.4.3.5). Catalysed by pyridoxamine 5'-phosphate oxidase: pnpo.
* L-Threonine <=> Glycine. L-Threonine <=> Glycine + Acetaldehyde (R00751, EC 4.1.2.48). Catalysed by threonine aldolase: tha1 (113638987).
* (S)-Lactate <=> Pyruvate. (S)-Lactate + NAD+ <=> Pyruvate + NADH + H+ (R00703, EC 1.1.1.27). Catalysed by L-lactate dehydrogenase: ldhba (113651576), ldhbb (113659917), ldha (113660001).
* epsilon-Caprolactone <=> 6-Hydroxyhexanoic acid. epsilon-Caprolactone + H2O <=> 6-Hydroxyhexanoic acid (R03751, EC 3.1.1.17). Catalysed by gluconolactonase: rgn.
* 6-Hydroxyhexanoic acid <=> Adipate semialdehyde. 6-Hydroxyhexanoic acid + NADP+ <=> Adipate semialdehyde + NADPH + H+ (R05231, EC 1.1.1.2). Catalysed by alcohol dehydrogenase (NADP+): akr1a1b.
* 3-Hydroxy-3-(4-methylpent-3-en-1-yl)glutaryl-CoA <=> 7-Methyl-3-oxo-6-octenoyl-CoA. 3-Hydroxy-3-(4-methylpent-3-en-1-yl)glutaryl-CoA <=> 7-Methyl-3-oxo-6-octenoyl-CoA + Acetate (R08090, EC 4.1.3.4). Catalysed by hydroxymethylglutaryl-CoA lyase: hmgcl (113661184).
* 3-Hydroxy-5-methylhex-4-enoyl-CoA <=> 5-Methyl-3-oxo-4-hexenoyl-CoA. 3-Hydroxy-5-methylhex-4-enoyl-CoA + NAD+ <=> 5-Methyl-3-oxo-4-hexenoyl-CoA + NADH + H+ (R08094, EC 1.1.1.35). Catalysed by 3-hydroxyacyl-CoA dehydrogenase: hadh.
* O-Phospho-L-serine <=> 3-Phosphonooxypyruvate. O-Phospho-L-serine + 2-Oxoglutarate <=> 3-Phosphonooxypyruvate + L-Glutamate (R04173, EC 2.6.1.52). Catalysed by phosphoserine aminotransferase: psat1 (113642312), 113653269.
* Protoanemonin <=> cis-Acetylacrylate. Protoanemonin + H2O <=> cis-Acetylacrylate (R05510, EC 3.1.1.45). Catalysed by carboxymethylenebutenolidase: cmbl (113660451).
* cis-4-Carboxymethylenebut-2-en-4-olide <=> 2-Maleylacetate. cis-4-Carboxymethylenebut-2-en-4-olide + H2O <=> 2-Maleylacetate (R03893, EC 3.1.1.45). Catalysed by carboxymethylenebutenolidase: cmbl.
* Chloroacetaldehyde <=> Chloroacetic acid. Chloroacetaldehyde + NAD+ + H2O <=> Chloroacetic acid + NADH + H+ (R05286, EC 1.2.1.3). Catalysed by aldehyde dehydrogenase (NAD+): 113642332, aldh16a1, 113661223, aldh3a2a, aldh3a2b.
* trans-3-Chloro-2-propene-1-ol <=> trans-3-Chloroallyl aldehyde. trans-3-Chloro-2-propene-1-ol + NAD+ <=> trans-3-Chloroallyl aldehyde + NADH + H+ (R05233, EC 1.1.1.1). Catalysed by S-(hydroxymethyl)glutathione dehydrogenase / alcohol dehydrogenase: 113645065, adh5, 113655026, 113655030.
* trans-3-Chloroallyl aldehyde <=> trans-3-Chloroacrylic acid. trans-3-Chloroallyl aldehyde + H2O <=> trans-3-Chloroacrylic acid + 2 H+ (R05237, EC 1.2.1.3). Catalysed by aldehyde dehydrogenase (NAD+): 113642332, aldh16a1, 113661223, aldh3a2a, aldh3a2b.
* cis-3-Chloro-2-propene-1-ol <=> cis-3-Chloroallyl aldehyde. cis-3-Chloro-2-propene-1-ol + NAD+ <=> cis-3-Chloroallyl aldehyde + NADH + H+ (R05234, EC 1.1.1.1). Catalysed by S-(hydroxymethyl)glutathione dehydrogenase / alcohol dehydrogenase: 113645065, adh5, 113655026, 113655030.
* cis-3-Chloroallyl aldehyde <=> cis-3-Chloroacrylic acid. cis-3-Chloroallyl aldehyde + H2O <=> cis-3-Chloroacrylic acid + 2 H+ (R05238, EC 1.2.1.3). Catalysed by aldehyde dehydrogenase (NAD+): 113642332, aldh16a1, 113661223, aldh3a2a, aldh3a2b.
* Phenylacetaldehyde <=> Phenylacetic acid. Phenylacetaldehyde + NAD+ + H2O <=> Phenylacetic acid + NADH + H+ (R02536, EC 1.2.1.5). Catalysed by aldehyde dehydrogenase (NAD(P)+): aldh3b1.
* Phenylacetaldehyde <=> Phenylacetic acid. Phenylacetaldehyde + NADP+ + H2O <=> Phenylacetic acid + NADPH + H+ (R02537, EC 1.2.1.5). Catalysed by aldehyde dehydrogenase (NAD(P)+): aldh3b1.
* cis-2-Chloro-4-carboxymethylenebut-2-en-1,4-olide <=> 2-Chloromaleylacetate. cis-2-Chloro-4-carboxymethylenebut-2-en-1,4-olide + H2O <=> 2-Chloromaleylacetate (R05511, EC 3.1.1.45). Catalysed by carboxymethylenebutenolidase: cmbl.
* trans-4-Carboxymethylenebut-2-en-4-olide <=> 2-Maleylacetate. trans-4-Carboxymethylenebut-2-en-4-olide + H2O <=> 2-Maleylacetate (R06838, EC 3.1.1.45). Catalysed by carboxymethylenebutenolidase: cmbl.
* 2,5-Dichloro-carboxymethylenebut-2-en-4-olide <=> 2,5-Dichloro-4-oxohex-2-enedioate. 2,5-Dichloro-carboxymethylenebut-2-en-4-olide + H2O <=> 2,5-Dichloro-4-oxohex-2-enedioate (R06835, EC 3.1.1.45). Catalysed by carboxymethylenebutenolidase: cmbl.
* 1-Hydroxymethylnaphthalene <=> 1-Naphthaldehyde. 1-Hydroxymethylnaphthalene + NAD+ <=> 1-Naphthaldehyde + NADH + H+ (R06917, EC 1.1.1.1). Catalysed by S-(hydroxymethyl)glutathione dehydrogenase / alcohol dehydrogenase: 113645065, adh5, 113655026, 113655030.
* (2-Naphthyl)methanol <=> 2-Naphthaldehyde. (2-Naphthyl)methanol + NAD+ <=> 2-Naphthaldehyde + NADH + H+ (R06927, EC 1.1.1.1). Catalysed by S-(hydroxymethyl)glutathione dehydrogenase / alcohol dehydrogenase: 113645065, adh5, 113655026, 113655030.
* Citronellyl-CoA <=> Geranoyl-CoA. Citronellyl-CoA + Acceptor <=> Geranoyl-CoA + Reduced acceptor (R08089, EC 1.3.99.-). Catalysed by citronellyl-CoA dehydrogenase: zgc:85777 (113661428).
* 5-Fluoromuconolactone <=> 2-Maleylacetate. 5-Fluoromuconolactone + H2O <=> 2-Maleylacetate + Hydrofluoric acid (R08120, EC 3.1.1.45). Catalysed by carboxymethylenebutenolidase: cmbl.
* 4-Fluoromuconolactone <=> 2-Maleylacetate. 4-Fluoromuconolactone + H2O <=> 2-Maleylacetate + Hydrofluoric acid (R08121, EC 3.1.1.45). Catalysed by carboxymethylenebutenolidase: cmbl.
* L-Fucose <=> L-Fucono-1,5-lactone. L-Fucose + NAD+ <=> L-Fucono-1,5-lactone + NADH + H+ (R08926, EC 1.1.1.122). Catalysed by D-threo-aldose 1-dehydrogenase: hsd17b14 (113663931).
* L-Fuconate <=> 2-Dehydro-3-deoxy-L-fuconate. L-Fuconate <=> 2-Dehydro-3-deoxy-L-fuconate + H2O (R03688, EC 4.2.1.68). Catalysed by L-fuconate dehydratase: enosf1 (113657515).
* 2,3,5-Trichlorodienelactone <=> 2,3,5-Trichloromaleylacetate. 2,3,5-Trichlorodienelactone + H2O <=> 2,3,5-Trichloromaleylacetate (R09136, EC 3.1.1.45). Catalysed by carboxymethylenebutenolidase: cmbl.
* 3-Chloro-2-methyldienelactone <=> 3-Chloro-2-methylmaleylacetate. 3-Chloro-2-methyldienelactone + H2O <=> 3-Chloro-2-methylmaleylacetate (R09220, EC 3.1.1.45). Catalysed by carboxymethylenebutenolidase: cmbl.
* 2-Chloro-5-methyl-cis-dienelactone <=> 2-Chloro-5-methylmaleylacetate. 2-Chloro-5-methyl-cis-dienelactone + H2O <=> 2-Chloro-5-methylmaleylacetate (R09222, EC 3.1.1.45). Catalysed by carboxymethylenebutenolidase: cmbl.

## Other genes on the map
* amacr (113638657): alpha-methylacyl-CoA racemase [K01796; EC 5.1.99.4]
* fuom (113661117): L-fucose mutarotase [K02431; EC 5.1.3.29]
* pdhx (113660131): dihydrolipoamide dehydrogenase-binding protein of pyruvate dehydrogenase complex [K13997]

## Modules complete in this genome
* Pentose phosphate pathway (Pentose phosphate cycle) (M00004)
* Pentose phosphate pathway, oxidative phase, glucose-6P => ribulose-5P (M00006)
* Pentose phosphate pathway, non-oxidative phase, fructose-6P => ribose-5P (M00007)
